Inositol phosphate metabolism in Staphylococcus aureus M0580
Subsystem of AGORA2 Staphylococcus aureus M0580, a genome-scale metabolic model of Staphylococcus aureus M0580, version 2.01. It holds 3 reactions and 1 gene.

1. Myo-Inositol 1-Phosphatase (MI1PP), EC 3.1.3.25
   H2O + 1D-myo-inositol 1-phosphate(2-) => myo-inositol + phosphate  (cytosol)
   Genes: U1Y_RS05010
   Rhea 27673; KEGG R01185; MetaNetX MNXR101570

2. Myo-Inositol 3-Phosphatase (MI3PP), EC 3.1.3.25
   H2O + 1D-myo-inositol 3-phosphate(2-) => myo-inositol + phosphate  (cytosol)
   Genes: U1Y_RS05010
   Rhea 30742; KEGG R01187; MetaNetX MNXR101574

3. Myo-Inositol 4-Phosphatase (MI4PP), EC 3.1.3.25
   H2O + 1D-myo-inositol 4-phosphate(2-) => myo-inositol + phosphate  (cytosol)
   Genes: U1Y_RS05010
   Rhea 30738; KEGG R01186; MetaNetX MNXR101579